One subsystem of AGORA2 Prevotella buccae ATCC 33574, a genome-scale metabolic model of Prevotella buccae ATCC 33574, version 2.01: 30 reactions and 11 genes.
Reactions are grouped by the subsystem they have in other AGORA2 strains.

1. 3-deoxy-D-manno-octulosonic-acid 8-phosphate synthease, reversible, EC 2.5.1.55
   D-Arabinose 5-phosphate + H2O + Phosphoenolpyruvate <=> 3-Deoxy-D-manno-octulosonate 8-phosphate + phosphate  (cytoplasm)
   Genes: g.3531.peg.873

2. 3-deoxy-manno-octulosonate-8-phosphatase, EC 3.1.3.45
   H2O + 3-Deoxy-D-manno-octulosonate 8-phosphate => 3-Deoxy-D-manno-2-octulosonate + phosphate  (cytoplasm)
   Genes: g.3531.peg.338

3. 3-deoxy-manno-octulosonate cytidylyltransferase, EC 2.7.7.38
   CTP + 3-Deoxy-D-manno-2-octulosonate => CMP-3-deoxy-D-manno-octulosonate + Diphosphate  (cytoplasm)
   Genes: g.3531.peg.933 or g.3531.peg.2466

4. 3-deoxy-D-manno-octulosonic acid transferase, EC 2.4.99.13
   CMP-3-deoxy-D-manno-octulosonate + KDO-lipid IV(A) <=> CMP + H+ + KDO(2)-lipid IV(A)  (cytoplasm)
   Genes: g.3531.peg.1185

5. Endotoxin Synthesis (lauroyl transferase), EC 2.3.1.-
   Dodecanoyl-ACP (n-C12:0ACP) + KDO(2)-lipid IV(A) => acyl carrier protein + KDO(2)-lipid IV(A) with laurate  (cytoplasm)
   Genes: g.3531.peg.547

6. Endotoxin Synthesis (myristoyl transferase), EC 2.3.1.-
   KDO(2)-lipid IV(A) with laurate + Myristoyl-ACP (n-C14:0ACP) => acyl carrier protein + KDO(2)-lipid (A)  (cytoplasm)

7. heptosyltransferase I (LPS core synthesis), EC 2.4.1.-
   ADP-L-glycero-D-manno-heptose + KDO(2)-lipid (A) => ADP + H+ + heptosyl-kdo2-lipidA  (cytoplasm)

8. heptosyltransferase II (LPS core synthesis), EC 2.4.1.-
   ADP-L-glycero-D-manno-heptose + heptosyl-kdo2-lipidA => ADP + H+ + heptosyl-heptosyl-kdo2-lipidA  (cytoplasm)

9. LPS heptose kinase I (LPS core synthesis), EC 2.7.1.166
   ATP + heptosyl-heptosyl-kdo2-lipidA => ADP + H+ + phospho-heptosyl-heptosyl-kdo2-lipidA  (cytoplasm)

10. heptosyltransferase III (LPS core synthesis), EC 2.4.1.-
   ADP-L-glycero-D-manno-heptose + phospho-heptosyl-heptosyl-kdo2-lipidA => ADP + H+ + heptosyl-phospho-heptosyl-heptosyl-kdo2-lipidA  (cytoplasm)

11. LPS heptose kinase II (LPS core synthesis), EC 2.7.1.167
   ATP + heptosyl-phospho-heptosyl-heptosyl-kdo2-lipidA => ADP + H+ + phospho-heptosyl-phospho-heptosyl-heptosyl-kdo2-lipidA  (cytoplasm)

12. 3-deoxy-D-manno-octulosonic acid transferase III (LPS core biosynthesis), EC 2.4.99.12
   CMP-3-deoxy-D-manno-octulosonate + phospho-heptosyl-phospho-heptosyl-heptosyl-kdo2-lipidA => CMP + H+ + kdo-phospho-heptosyl-phospho-heptosyl-heptosyl-kdo2-lipidA  (cytoplasm)

13. rhamnosyltransferase I (LPS core biosynthesis), EC 2.4.1.-
   dTDP-L-rhamnose + kdo-phospho-heptosyl-phospho-heptosyl-heptosyl-kdo2-lipidA => dTDP + H+ + inner core oligosaccharide lipid A (E coli)  (cytoplasm)

14. glucosyltransferase I (LPS core synthesis), EC 2.4.1.-
   inner core oligosaccharide lipid A (E coli) + UDPglucose => glucosyl-inner core oligosaccharide lipid A + H+ + UDP  (cytoplasm)

15. galactosyltransferase I (LPS core synthesis), EC 2.4.1.-
   glucosyl-inner core oligosaccharide lipid A + UDPglucose => galactosyl-glucosyl-inner core oligosaccharide lipid A + H+ + UDP  (cytoplasm)

16. glucosyltransferase II (LPS core synthesis), EC 2.4.1.-
   galactosyl-glucosyl-inner core oligosaccharide lipid A + UDPglucose => glucosyl-galactosyl-glucosyl-inner core oligosaccharide lipid A + H+ + UDP  (cytoplasm)

17. glucosyltransferase III (LPS core synthesis), EC 2.4.1.-
   glucosyl-galactosyl-glucosyl-inner core oligosaccharide lipid A + UDPglucose => glucosyl-glucosyl-galactosyl-glucosyl-inner core oligosaccharide lipid A + H+ + UDP  (cytoplasm)

18. heptosyltransferase IV (LPS core synthesis), EC 2.4.1.56
   ADP-L-glycero-D-manno-heptose + glucosyl-glucosyl-galactosyl-glucosyl-inner core oligosaccharide lipid A => ADP + core oligosaccharide lipid A + H+  (cytoplasm)

19. 3-deoxy-D-manno-octulosonic acid transferase, EC 2.4.99.12
   CMP-3-deoxy-D-manno-octulosonate + 2,3,23-Tetrakis(beta-hydroxymyristoyl)-D-glucosaminyl-1,6-beta-D-glucosamine 1,4-bisphosphate => CMP + H+ + KDO-lipid IV(A)  (cytoplasm)
   Genes: g.3531.peg.1185

20. sedoheptulose 7-phosphate isomerase (reversible), EC 5.3.1.-
   Sedoheptulose 7-phosphate <=> D-Glycero-D-manno-heptose 7-phosphate  (cytoplasm)

21. D-glycero-D-manno-heptose 7-phosphate kinase, EC 2.7.1.167, 2.7.7.70
   ATP + D-Glycero-D-manno-heptose 7-phosphate => ADP + D-Glycero-D-manno-heptose 1,7-bisphosphate + H+  (cytoplasm)

22. D-glycero-D-manno-heptose 1,7-bisphosphate phosphatase, EC 3.1.3.82, 3.1.3.83
   D-Glycero-D-manno-heptose 1,7-bisphosphate + H2O => D-Glycero-D-manno-heptose 1-phosphate + phosphate  (cytoplasm)

23. D-glycero-D-manno-hepose 1-phosphate adenyltransferase, EC 2.7.1.167, 2.7.7.70
   ATP + D-Glycero-D-manno-heptose 1-phosphate + H+ => ADP-D-glycero-D-manno-heptose + Diphosphate  (cytoplasm)

24. ADP-D-glycero-D-manno-heptose epimerase, EC 5.1.3.20
   ADP-D-glycero-D-manno-heptose => ADP-L-glycero-D-manno-heptose  (cytoplasm)

25. dTDP-4-dehydrorhamnose reductase, reversible, EC 1.1.1.133
   dTDP-4-dehydro-6-deoxy-L-mannose(2-) + H+ + NADPH <=> dTDP-L-rhamnose + NADP+  (cytoplasm)
   Genes: g.3531.peg.787 or g.3531.peg.787

26. UDP-3-O-acetylglucosamine deacetylase, EC 3.5.1.108
   H2O + UDP-3-O-(3-hydroxytetradecanoyl)-N-acetylglucosamine => Acetate + UDP-3-O-(3-hydroxytetradecanoyl)-D-glucosamine  (cytoplasm)

27. UDP-3-O-(3-hydroxymyristoyl)glucosamine acyltransferase, EC 2.3.1.191
   (R)-3-Hydroxytetradecanoyl-[acyl-carrier protein] + UDP-3-O-(3-hydroxytetradecanoyl)-D-glucosamine => acyl carrier protein + H+ + UDP-2,3-bis(3-hydroxytetradecanoyl)glucosamine  (cytoplasm)
   Genes: g.3531.peg.939

28. Lipid A disaccaride synthase, EC 2.4.1.182
   2,3-Bis(3-hydroxytetradecanoyl)-beta-D-glucosaminyl 1-phosphate + UDP-2,3-bis(3-hydroxytetradecanoyl)glucosamine => H+ + Lipid A Disaccharide + UDP  (cytoplasm)
   Genes: g.3531.peg.2376

29. Tetraacyldisaccharide 4kinase, EC 2.7.1.130
   ATP + Lipid A Disaccharide => ADP + H+ + 2,3,23-Tetrakis(beta-hydroxymyristoyl)-D-glucosaminyl-1,6-beta-D-glucosamine 1,4-bisphosphate  (cytoplasm)
   Genes: g.3531.peg.927

30. UDP-sugar hydrolase, EC 3.6.1.45
   H2O + UDP-2,3-bis(3-hydroxytetradecanoyl)glucosamine => 2 H+ + 2,3-Bis(3-hydroxytetradecanoyl)-beta-D-glucosaminyl 1-phosphate + UMP  (cytoplasm)
   Genes: g.3531.peg.2636

Subsystem: Lipopolysaccharide biosynthesis